Glycolysis / Gluconeogenesis in Gardnerella vaginalis
Subsystem of 2702.423 (emmamglass/bacterialvaginosis_interactions), a genome-scale metabolic model of Gardnerella vaginalis. It holds 18 reactions and 31 genes.
The model file names no subsystems; reactions are grouped by the subsystem or pathway that their identifiers have in BiGG, VMH, KEGG or MetaCyc, so a group may be only a fragment of its pathway.
Gene identifiers with a prefix, such as gvh:HMPREF9231_1023, appear to be sequence matches in KEGG and can belong to other species.

1. Alpha-D-Glucose-1-Phosphate Phosphohydrolase (rxn15095_c), EC 3.1.3.10
   Glucose-1-phosphate + H2O → ALPHA-D-GLUCOSE + Phosphate  (cytosol)
   Genes: gvh:HMPREF9231_1023

2. ATP:alpha-D-glucose 6-phosphotransferase (rxn38359_c), EC 2.7.1.1, 2.7.1.2
   ATP + ALPHA-D-GLUCOSE ⇌ 6-O-phosphonato-alpha-D-glucopyranose + ADP + H+  (cytosol)
   Genes: cth:Cthe_0390 or tto:Thethe_01622 or gvg:HMPREF0421_20897 or art:Arth_0580 or gvg:HMPREF0421_20174 or pmo:Pmob_0855

3. RXN-6182 (rxn38399_c), EC 5.3.1.9
   6-O-phosphonato-alpha-D-glucopyranose ⇌ 6-O-phosphonato-beta-D-fructofuranose  (cytosol)
   Genes: gvg:HMPREF0421_21223 or vei:Veis_4222

4. ALCOHOL-DEHYDROG-RXN (rxn38034_c), EC 1.1.1.1, 1.1.1.71
   Ethanol + NAD ⇌ Acetaldehyde + NADH + H+  (cytosol)
   Genes: gvg:HMPREF0421_20841 or gvg:HMPREF0421_21285

5. 2-Phospho-D-glycerate 2,3-phosphomutase (rxn35234_c), EC 5.4.2.1, 5.4.2.11, 5.4.2.12
   3-Phosphoglycerate ⇌ 2-Phospho-D-glycerate  (cytosol)
   Genes: ccz:CCALI_02366 or serw:FY030_15480 or bths:CNY62_11350 or gvg:HMPREF0421_20538 or mib:UY43_C0001G0586 or bcho:BcFMB_06125

6. 14-3-2-protein (rxn37953_c), EC 4.2.1.11
   2-Phospho-D-glycerate ⇌ H2O + Phosphoenolpyruvate  (cytosol)
   Genes: gvg:HMPREF0421_20718

7. ATP:pyruvate 2-O-phosphotransferase (rxn35242_c), EC 2.7.1.40
   ADP + Phosphoenolpyruvate + H+ ⇌ ATP + Pyruvate  (cytosol)
   Genes: gvg:HMPREF0421_20976

8. pyruvate dehydrogenase E1 component alpha subunit (rxn31361_c), EC 1.2.4.1, 2.2.1.6, 4.1.1.1
   Pyruvate + TPP + H+ → CO2 + 2-Hydroxyethyl-ThPP  (cytosol)
   Genes: gvg:HMPREF0421_20896

9. (S)-Lactate:NAD+ oxidoreductase (rxn34240_c), EC 1.1.1.27
   L-Lactate + NAD ⇌ NADH + Pyruvate + H+  (cytosol)
   Genes: gvg:HMPREF0421_20719 or gvg:HMPREF0421_20527

10. Phosphoglucomutase (rxn33867_c), EC 5.4.2.2, 5.4.2.5
   Glucose-1-phosphate ⇌ D-glucose-6-phosphate  (cytosol)
   Genes: stur:STURON_00823 or gvg:HMPREF0421_20388

11. Glucose-6-Phosphate Isomerase (rxn34220_c), EC 5.1.3.15, 5.3.1.9
   D-glucose-6-phosphate ⇌ beta-D-Glucose 6-phosphate  (cytosol)
   Genes: gvg:HMPREF0421_21223 or vei:Veis_4222

12. Glucokinase (rxn33404_c), EC 2.7.1.1, 2.7.1.2
   ATP + beta-D-Glucose ⇌ ADP + H+ + beta-D-Glucose 6-phosphate  (cytosol)
   Genes: cth:Cthe_0390 or tto:Thethe_01622 or gvg:HMPREF0421_20897 or art:Arth_0580 or gvg:HMPREF0421_20174 or pmo:Pmob_0855

13. Glucose-6-Phosphate Isomerase (rxn33486_c), EC 5.3.1.9
   beta-D-Glucose 6-phosphate ⇌ D-fructose-6-phosphate  (cytosol)
   Genes: gvg:HMPREF0421_21223 or vei:Veis_4222

14. Aldose 1-epimerase (rxn34185_c), EC 5.1.3.3
   D-Glucose ⇌ beta-D-Glucose  (cytosol)
   Genes: gvg:HMPREF0421_21170

15. 3-PGK (rxn38257_c), EC 2.7.2.3
   ATP + 3-Phosphoglycerate ⇌ 1,3-Bisphospho-D-glycerate + ADP  (cytosol)
   Genes: gvg:HMPREF0421_20767 or dsd:GD606_04755

16. 3-phosphoglyceraldehyde dehydrogenase (rxn38113_c), EC 1.2.1.12, 1.2.1.59
   NAD + Phosphate + Glyceraldehyde3-phosphate ⇌ NADH + H+ + 1,3-Bisphospho-D-glycerate  (cytosol)
   Genes: gvg:HMPREF0421_21168

17. 1,6-Diphosphofructose aldolase (rxn38097_c), EC 4.1.2.13
   1,6-di-O-phosphonato-beta-D-fructofuranose ⇌ Glycerone-phosphate + Glyceraldehyde3-phosphate  (cytosol)
   Genes: gvg:HMPREF0421_20056

18. Triosephosphate Isomerase (rxn33035_c), EC 5.3.1.1
   Glyceraldehyde3-phosphate ⇌ Glycerone-phosphate  (cytosol)
   Genes: gvg:HMPREF0421_20768 or tgy:X802_05030

Genes: gvh:HMPREF9231_1023, gvg:HMPREF0421_20896, cth:Cthe_0390, tto:Thethe_01622, gvg:HMPREF0421_20897, art:Arth_0580, gvg:HMPREF0421_20174, pmo:Pmob_0855, gvg:HMPREF0421_20841, gvg:HMPREF0421_21285, gvg:HMPREF0421_20718, gvg:HMPREF0421_20768, tgy:X802_05030, ccz:CCALI_02366, serw:FY030_15480, bths:CNY62_11350, gvg:HMPREF0421_20538, mib:UY43_C0001G0586, bcho:BcFMB_06125, gvg:HMPREF0421_20719, gvg:HMPREF0421_20527, gvg:HMPREF0421_21223, vei:Veis_4222, stur:STURON_00823, gvg:HMPREF0421_20388, gvg:HMPREF0421_21170, gvg:HMPREF0421_20976, gvg:HMPREF0421_20767, dsd:GD606_04755, gvg:HMPREF0421_21168, gvg:HMPREF0421_20056